# Purine metabolism - Desulfuromonas sp. AOP6
KEGG pathway dep00230
Organism: Desulfuromonas sp. AOP6 (Prokaryotes > Bacteria > Thermodesulfobacteriota > Desulfuromonas)
Genes are placed on KEGG's reference pathway by orthology. The organism may not use every step.
Class: Metabolism > Nucleotide metabolism

## Guanine ribonucleotide biosynthesis, IMP => GDP,GTP (module M00050, complete in this genome)
(1) IMP => Xanthosine 5'-phosphate. IMP + NAD+ + H2O <=> Xanthosine 5'-phosphate + NADH + H+ (R01130, EC 1.1.1.205). Catalysed by IMP dehydrogenase: guaB (AOP6_1940).
(2) Xanthosine 5'-phosphate => GMP. ATP + Xanthosine 5'-phosphate + Ammonia <=> AMP + Diphosphate + GMP (R01230, EC 6.3.5.2). Catalysed by GMP synthase (glutamine-hydrolysing): guaA (AOP6_1939). Alternatively: ATP + Xanthosine 5'-phosphate + L-Glutamine + H2O <=> AMP + Diphosphate + GMP + L-Glutamate (R01231, EC 6.3.5.2). Catalysed by GMP synthase (glutamine-hydrolysing): guaA.
(3) GMP <=> GDP. ATP + GMP <=> ADP + GDP (R00332, EC 2.7.4.8). Catalysed by guanylate kinase: gmk (AOP6_1856).
(4) GDP <=> GTP. ATP + GDP <=> ADP + GTP (R00330, EC 2.7.4.6). Catalysed by nucleoside-diphosphate kinase: ndk (AOP6_1650).

## Adenine ribonucleotide biosynthesis, IMP => ADP,ATP (module M00049, complete in this genome)
(1) IMP => N6-(1,2-Dicarboxyethyl)-AMP. GTP + IMP + L-Aspartate <=> GDP + Orthophosphate + N6-(1,2-Dicarboxyethyl)-AMP (R01135, EC 6.3.4.4). Catalysed by adenylosuccinate synthase: purA (AOP6_2695).
(2) N6-(1,2-Dicarboxyethyl)-AMP => AMP. N6-(1,2-Dicarboxyethyl)-AMP <=> Fumarate + AMP (R01083, EC 4.3.2.2). Catalysed by adenylosuccinate lyase: purB (AOP6_2398).
(3) AMP <=> ADP. ATP + AMP <=> 2 ADP (R00127, EC 2.7.4.3). Catalysed by adenylate kinase: adk (AOP6_2231).
(4) ADP <=> ATP. ATP + NDP <=> ADP + Nucleoside triphosphate (R00331, EC 2.7.4.6). Catalysed by nucleoside-diphosphate kinase: ndk.

## De novo purine biosynthesis, PRPP + glutamine => IMP (module M00048, partly present)
(1) 5-Phospho-alpha-D-ribose 1-diphosphate + L-Glutamine => 5-Phosphoribosylamine. 5-Phosphoribosylamine + Diphosphate + L-Glutamate <=> L-Glutamine + 5-Phospho-alpha-D-ribose 1-diphosphate + H2O (R01072, EC 2.4.2.14). Catalysed by amidophosphoribosyltransferase: purF (AOP6_1325).
(2) 5-Phosphoribosylamine => 5'-Phosphoribosylglycinamide. ATP + 5-Phosphoribosylamine + Glycine <=> ADP + Orthophosphate + 5'-Phosphoribosylglycinamide (R04144, EC 6.3.4.13). Catalysed by phosphoribosylamine---glycine ligase: purD (AOP6_2345).
(3) 5'-Phosphoribosylglycinamide => 5'-Phosphoribosyl-N-formylglycinamide. 10-Formyltetrahydrofolate + 5'-Phosphoribosylglycinamide <=> Tetrahydrofolate + 5'-Phosphoribosyl-N-formylglycinamide (R04325, EC 2.1.2.2). Catalysed by phosphoribosylglycinamide formyltransferase 1: purN (AOP6_1848).
(4) 5'-Phosphoribosyl-N-formylglycinamide => 2-(Formamido)-N1-(5'-phosphoribosyl)acetamidine. ATP + 5'-Phosphoribosyl-N-formylglycinamide + L-Glutamine + H2O <=> ADP + Orthophosphate + 2-(Formamido)-N1-(5'-phosphoribosyl)acetamidine + L-Glutamate (R04463, EC 6.3.5.3). Catalysed by phosphoribosylformylglycinamidine synthase subunit PurQ / glutaminase: purQ (AOP6_1324); phosphoribosylformylglycinamidine synthase subunit PurSL: purSL (AOP6_1323).
(5) 2-(Formamido)-N1-(5'-phosphoribosyl)acetamidine => Aminoimidazole ribotide. ATP + 2-(Formamido)-N1-(5'-phosphoribosyl)acetamidine <=> ADP + Orthophosphate + Aminoimidazole ribotide (R04208, EC 6.3.3.1). Catalysed by phosphoribosylformylglycinamidine cyclo-ligase: purM (AOP6_1847).
(6) Aminoimidazole ribotide => 5-Carboxyamino-1-(5-phospho-D-ribosyl)imidazole. Reaction R07404. No gene is listed for this step.
(7) 5-Carboxyamino-1-(5-phospho-D-ribosyl)imidazole <=> 1-(5-Phospho-D-ribosyl)-5-amino-4-imidazolecarboxylate (R07405, EC 5.4.99.18). Catalysed by 5-(carboxyamino)imidazole ribonucleotide mutase: purE-2_1 (AOP6_0595), purE-2_2 (AOP6_2965).
(8) 1-(5-Phospho-D-ribosyl)-5-amino-4-imidazolecarboxylate <=> 1-(5'-Phosphoribosyl)-5-amino-4-(N-succinocarboxamide)-imidazole. ATP + 1-(5-Phospho-D-ribosyl)-5-amino-4-imidazolecarboxylate + L-Aspartate <=> ADP + Orthophosphate + 1-(5'-Phosphoribosyl)-5-amino-4-(N-succinocarboxamide)-imidazole (R04591, EC 6.3.2.6). Catalysed by phosphoribosylaminoimidazole-succinocarboxamide synthase: purC_1 (AOP6_0593), purC_2 (AOP6_2085).
(9) 1-(5'-Phosphoribosyl)-5-amino-4-(N-succinocarboxamide)-imidazole <=> 1-(5'-Phosphoribosyl)-5-amino-4-imidazolecarboxamide. 1-(5'-Phosphoribosyl)-5-amino-4-(N-succinocarboxamide)-imidazole <=> Fumarate + 1-(5'-Phosphoribosyl)-5-amino-4-imidazolecarboxamide (R04559, EC 4.3.2.2). Catalysed by adenylosuccinate lyase: purB.
(10) 1-(5'-Phosphoribosyl)-5-amino-4-imidazolecarboxamide => 1-(5'-Phosphoribosyl)-5-formamido-4-imidazolecarboxamide. 10-Formyltetrahydrofolate + 1-(5'-Phosphoribosyl)-5-amino-4-imidazolecarboxamide <=> Tetrahydrofolate + 1-(5'-Phosphoribosyl)-5-formamido-4-imidazolecarboxamide (R04560, EC 2.1.2.3). Catalysed by phosphoribosylaminoimidazolecarboxamide formyltransferase / IMP cyclohydrolase: purH (AOP6_2346).
(11) 1-(5'-Phosphoribosyl)-5-formamido-4-imidazolecarboxamide <=> IMP. IMP + H2O <=> 1-(5'-Phosphoribosyl)-5-formamido-4-imidazolecarboxamide (R01127, EC 3.5.4.10). Catalysed by phosphoribosylaminoimidazolecarboxamide formyltransferase / IMP cyclohydrolase: purH.

## Deoxyribonucleotide biosynthesis, ADP/GDP/CDP/UDP => dATP/dGTP/dCTP/dUTP (module M00053, partly present)
(1) ADP => dADP. dADP + Thioredoxin disulfide + H2O <=> Thioredoxin + ADP (R02017, EC 1.17.4.1). Catalysed by ribonucleoside-diphosphate reductase alpha chain: nrdJ (AOP6_1457).
(2) dADP <=> dATP. ATP + dADP <=> ADP + dATP (R01137, EC 2.7.4.6). Catalysed by nucleoside-diphosphate kinase: ndk.
(3) New starting compound: GDP => dGDP. dGDP + Thioredoxin disulfide + H2O <=> GDP + Thioredoxin (R02019, EC 1.17.4.1). Catalysed by ribonucleoside-diphosphate reductase alpha chain: nrdJ.
(4) dGDP <=> dGTP. ATP + dGDP <=> ADP + dGTP (R01857, EC 2.7.4.6). Catalysed by nucleoside-diphosphate kinase: ndk.
(5) New starting compound: CDP => dCDP. dCDP + Thioredoxin disulfide + H2O <=> Thioredoxin + CDP (R02024, EC 1.17.4.1). Catalysed by ribonucleoside-diphosphate reductase alpha chain: nrdJ.
(6) dCDP => dCTP. ATP + dCDP <=> ADP + dCTP (R02326, EC 2.7.4.6). Catalysed by nucleoside-diphosphate kinase: ndk.
(7) New starting compound: UDP => dUDP. dUDP + Thioredoxin disulfide + H2O <=> Thioredoxin + UDP (R02018, EC 1.17.4.1). Catalysed by ribonucleoside-diphosphate reductase alpha chain: nrdJ.
(8) dUDP => dUTP. ATP + dUDP <=> ADP + dUTP (R02331, EC 2.7.4.6). Catalysed by nucleoside-diphosphate kinase: ndk.

## Adenine ribonucleotide degradation, AMP => Urate (module M00958, partly present)
(1) AMP => IMP. Reaction R00181. No gene is listed for this step.
(2) IMP => Inosine. IMP + H2O <=> Inosine + Orthophosphate (R01126, EC 3.1.3.5). Catalysed by 5'/3'-nucleotidase: surE (AOP6_1580).
(3) From the substrate of step 1: AMP => Adenosine. AMP + H2O <=> Adenosine + Orthophosphate (R00183, EC 3.1.3.5). Catalysed by 5'/3'-nucleotidase: surE.
(4) Adenosine => Inosine. Adenosine + H2O <=> Inosine + Ammonia (R01560, EC 3.5.4.4). Catalysed by purine-nucleoside/S-methyl-5'-thioadenosine phosphorylase / adenosine deaminase: AOP6_0423.
(5) Inosine <=> Hypoxanthine. Inosine + Orthophosphate <=> Hypoxanthine + alpha-D-Ribose 1-phosphate (R01863, EC 2.4.2.1). Catalysed by purine-nucleoside phosphorylase: deoD (AOP6_1645); purine-nucleoside/S-methyl-5'-thioadenosine phosphorylase / adenosine deaminase: AOP6_0423; purine/pyrimidine-nucleoside phosphorylase: AOP6_0528.
(6) Hypoxanthine => Xanthine. Reaction R01768 or R01769. No gene is listed for this step.
(7) Xanthine => Urate. Reaction R02103 or R02107. No gene is listed for this step.

## Guanine ribonucleotide degradation, GMP => Urate (module M00959, partly present)
(1) GMP => Guanosine. GMP + H2O <=> Guanosine + Orthophosphate (R01227, EC 3.1.3.5). Catalysed by 5'/3'-nucleotidase: surE.
(2) Guanosine <=> Guanine. Guanosine + Orthophosphate <=> Guanine + alpha-D-Ribose 1-phosphate (R02147, EC 2.4.2.1). Catalysed by purine-nucleoside phosphorylase: deoD; purine-nucleoside/S-methyl-5'-thioadenosine phosphorylase / adenosine deaminase: AOP6_0423; purine/pyrimidine-nucleoside phosphorylase: AOP6_0528.
(3) Guanine => Xanthine. Reaction R01676. No gene is listed for this step.
(4) Xanthine => Urate. Reaction R02103 or R02107. No gene is listed for this step.

## Further reactions
  D-Ribose 5-phosphate => 5-Phospho-alpha-D-ribose 1-diphosphate. ATP + D-Ribose 5-phosphate <=> AMP + 5-Phospho-alpha-D-ribose 1-diphosphate (R01049, EC 2.7.6.1). Catalysed by ribose-phosphate pyrophosphokinase: prsA (AOP6_2126).
  1-(5'-Phosphoribosyl)-5-amino-4-imidazolecarboxamide <=> 5-Amino-4-imidazolecarboxyamide. 1-(5'-Phosphoribosyl)-5-amino-4-imidazolecarboxamide + Diphosphate <=> 5-Amino-4-imidazolecarboxyamide + 5-Phospho-alpha-D-ribose 1-diphosphate (R04378, EC 2.4.2.7). Catalysed by adenine phosphoribosyltransferase: apt (AOP6_1575).
  Hypoxanthine => IMP. IMP + Diphosphate <=> Hypoxanthine + 5-Phospho-alpha-D-ribose 1-diphosphate (R01132, EC 2.4.2.8). Catalysed by hypoxanthine phosphoribosyltransferase: AOP6_0760.
  Adenine <=> Deoxyadenosine. Deoxyadenosine + Orthophosphate <=> Adenine + 2-Deoxy-D-ribose 1-phosphate (R02557, EC 2.4.2.1). Catalysed by purine-nucleoside phosphorylase: deoD.
  dAMP <=> dADP. ATP + dAMP <=> ADP + dADP (R01547, EC 2.7.4.3). Catalysed by adenylate kinase: adk.
  dAMP <=> Deoxyadenosine. dAMP + H2O <=> Deoxyadenosine + Orthophosphate (R02088, EC 3.1.3.5). Catalysed by 5'/3'-nucleotidase: surE.
  Deoxyinosine <=> Hypoxanthine. Deoxyinosine + Orthophosphate <=> Hypoxanthine + 2-Deoxy-D-ribose 1-phosphate (R02748, EC 2.4.2.1). Catalysed by purine-nucleoside phosphorylase: deoD.
  AMP <=> Adenine. AMP + Diphosphate <=> Adenine + 5-Phospho-alpha-D-ribose 1-diphosphate (R00190, EC 2.4.2.7). Catalysed by adenine phosphoribosyltransferase: apt.
  Adenosine <=> Adenine. Adenosine + Orthophosphate <=> Adenine + alpha-D-Ribose 1-phosphate (R01561, EC 2.4.2.1). Catalysed by purine-nucleoside phosphorylase: deoD; purine-nucleoside/S-methyl-5'-thioadenosine phosphorylase / adenosine deaminase: AOP6_0423; purine/pyrimidine-nucleoside phosphorylase: AOP6_0528.
  Xanthine => Xanthosine 5'-phosphate. Xanthosine 5'-phosphate + Diphosphate <=> Xanthine + 5-Phospho-alpha-D-ribose 1-diphosphate (R02142, EC 2.4.2.22, 2.4.2.8). Catalysed by hypoxanthine phosphoribosyltransferase: AOP6_0760; xanthine phosphoribosyltransferase: xpt (AOP6_2133).
  Xanthosine 5'-phosphate => Xanthosine. Xanthosine 5'-phosphate + H2O <=> Xanthosine + Orthophosphate (R02719, EC 3.1.3.5). Catalysed by 5'/3'-nucleotidase: surE.
  Xanthosine <=> Xanthine. Xanthosine + Orthophosphate <=> Xanthine + alpha-D-Ribose 1-phosphate (R02297, EC 2.4.2.1). Catalysed by purine-nucleoside phosphorylase: deoD; purine/pyrimidine-nucleoside phosphorylase: AOP6_0528.
  ADP => P1,P4-Bis(5'-adenosyl)tetraphosphate. ADP + ATP <=> Orthophosphate + P1,P4-Bis(5'-adenosyl)tetraphosphate (R00126, EC 2.7.7.53). Catalysed by ATP adenylyltransferase: AOP6_1238.
  ATP => AMP. ATP + H2O <=> AMP + Diphosphate (R00087, EC 3.6.1.9). Catalysed by nucleoside triphosphate diphosphatase: mazG (AOP6_1608).
  ATP => dATP. ATP + Formate <=> dATP + CO2 + H2O (R11634, EC 1.1.98.6). Catalysed by ribonucleoside-triphosphate reductase (formate): AOP6_2451.
  GMP => IMP. IMP + Ammonia + NADP+ <=> GMP + NADPH + H+ (R01134, EC 1.7.1.7). Catalysed by GMP reductase: guaC (AOP6_0530).
  Guanine => GMP. GMP + Diphosphate <=> Guanine + 5-Phospho-alpha-D-ribose 1-diphosphate (R01229, EC 2.4.2.22, 2.4.2.8). Catalysed by hypoxanthine phosphoribosyltransferase: AOP6_0760; xanthine phosphoribosyltransferase: xpt.
  dGTP => dGMP. dGTP + H2O <=> dGMP + Diphosphate (R01855, EC 3.6.1.-). Catalysed by XTP/dITP diphosphohydrolase: AOP6_1676.
  dGMP <=> Deoxyguanosine. dGMP + H2O <=> Deoxyguanosine + Orthophosphate (R01968, EC 3.1.3.5). Catalysed by 5'/3'-nucleotidase: surE.
  dGMP <=> dGDP. ATP + dGMP <=> ADP + dGDP (R02090, EC 2.7.4.8). Catalysed by guanylate kinase: gmk.
  N6-Succino-2-amino-2'-deoxyadenylate => dZMP. N6-Succino-2-amino-2'-deoxyadenylate <=> dZMP + Fumarate (R12851, EC 4.3.2.2). Catalysed by adenylosuccinate lyase: purB.
  dZMP => dZDP. dZMP + ATP <=> dZDP + ADP (R12852, EC 2.7.4.8). Catalysed by guanylate kinase: gmk.
  dZDP => dZTP. dZDP + ATP <=> dZTP + ADP (R12853, EC 2.7.4.6). Catalysed by nucleoside-diphosphate kinase: ndk.
  Deoxyguanosine <=> Guanine. Deoxyguanosine + Orthophosphate <=> Guanine + 2-Deoxy-D-ribose 1-phosphate (R01969, EC 2.4.2.1). Catalysed by purine-nucleoside phosphorylase: deoD.
  dGTP => Deoxyguanosine. dGTP + H2O <=> Deoxyguanosine + Triphosphate (R01856, EC 3.1.5.1). Catalysed by dGTPase: AOP6_1530, AOP6_2061.
  GTP => GMP. GTP + H2O <=> GMP + Diphosphate (R00426, EC 3.6.1.9). Catalysed by nucleoside triphosphate diphosphatase: mazG.
  GTP => Guanosine 3'-diphosphate 5'-triphosphate. ATP + GTP <=> AMP + Guanosine 3'-diphosphate 5'-triphosphate (R00429, EC 2.7.6.5). Catalysed by GTP diphosphokinase / guanosine-3',5'-bis(diphosphate) 3'-diphosphatase: relA (AOP6_1854).
  Guanosine 3'-diphosphate 5'-triphosphate <=> Guanosine 3',5'-bis(diphosphate). Guanosine 3'-diphosphate 5'-triphosphate + H2O <=> Guanosine 3',5'-bis(diphosphate) + Orthophosphate (R03409, EC 3.6.1.11, 3.6.1.40). Catalysed by exopolyphosphatase / guanosine-5'-triphosphate,3'-diphosphate pyrophosphatase: gppA-1 (AOP6_1556).
  Guanosine 3',5'-bis(diphosphate) <=> GDP. Guanosine 3',5'-bis(diphosphate) + H2O <=> GDP + Diphosphate (R00336, EC 3.1.7.2). Catalysed by GTP diphosphokinase / guanosine-3',5'-bis(diphosphate) 3'-diphosphatase: relA.
  GTP => dGTP. GTP + Formate <=> dGTP + CO2 + H2O (R11633, EC 1.1.98.6). Catalysed by ribonucleoside-triphosphate reductase (formate): AOP6_2451.
  IDP <=> ITP. ATP + IDP <=> ADP + ITP (R00722, EC 2.7.4.6). Catalysed by nucleoside-diphosphate kinase: ndk.
  ITP => IMP. ITP + H2O <=> IMP + Diphosphate (R00720, EC 3.6.1.66). Catalysed by XTP/dITP diphosphohydrolase: AOP6_1676; nucleoside triphosphate diphosphatase: mazG.
  ADP-ribose => D-Ribose 5-phosphate. ADP-ribose + H2O <=> AMP + D-Ribose 5-phosphate (R01054, EC 3.6.1.13, 3.6.1.-). Catalysed by ADP-ribose diphosphatase: AOP6_0491.
  alpha-D-Ribose 1-phosphate <=> D-Ribose 5-phosphate (R01057, EC 5.4.2.7). Catalysed by phosphopentomutase: AOP6_2065.
  XTP => Xanthosine 5'-phosphate. XTP + H2O <=> Xanthosine 5'-phosphate + Diphosphate (R02720, EC 3.6.1.66). Catalysed by XTP/dITP diphosphohydrolase: AOP6_1676.
  dIDP <=> dITP. ATP + dIDP <=> ADP + dITP (R03530, EC 2.7.4.6). Catalysed by nucleoside-diphosphate kinase: ndk.
  dITP => 2'-Deoxyinosine 5'-phosphate. dITP + H2O <=> 2'-Deoxyinosine 5'-phosphate + Diphosphate (R03531, EC 3.6.1.66). Catalysed by XTP/dITP diphosphohydrolase: AOP6_1676.
  2',3'-Cyclic AMP => 3'-AMP. 2',3'-Cyclic AMP + H2O <=> 3'-AMP (R03537, EC 3.1.4.16). Catalysed by 2',3'-cyclic-nucleotide 2'-phosphodiesterase: AOP6_0960.
  3'-AMP => Adenosine. 3'-AMP + H2O <=> Adenosine + Orthophosphate (R01562, EC 3.1.3.6). Catalysed by 5'/3'-nucleotidase: surE.
  2',3'-Cyclic GMP => Guanosine 3'-phosphate. 2',3'-Cyclic GMP + H2O <=> Guanosine 3'-phosphate (R05135, EC 3.1.4.16). Catalysed by 2',3'-cyclic-nucleotide 2'-phosphodiesterase: AOP6_0960.
  Guanosine 3'-phosphate => Guanosine. Guanosine 3'-phosphate + H2O <=> Guanosine + Orthophosphate (R02148, EC 3.1.3.6). Catalysed by 5'/3'-nucleotidase: surE.
  Adenylyl sulfate => P1,P4-Bis(5'-adenosyl)tetraphosphate. Adenylyl sulfate + ATP <=> Sulfate + P1,P4-Bis(5'-adenosyl)tetraphosphate (R01618, EC 2.7.7.53). Catalysed by ATP adenylyltransferase: AOP6_1238.

## Modules complete in this genome
  Adenine ribonucleotide biosynthesis, IMP => ADP,ATP (M00049)
  Guanine ribonucleotide biosynthesis, IMP => GDP,GTP (M00050)
  PRPP biosynthesis, ribose-5P => PRPP (M00005)
